AGORA2 Staphylococcus aureus subsp aureus CIG2018: Nucleotide interconversion
Organism: Staphylococcus aureus subsp aureus CIG2018
67 reactions and 31 genes.

reaction | equation | compartment | EC | gene rule | PMID
23PDE2: 2,3-Cyclic UMP 3-nucleotidohydrolase | 2,3-cyclic UMP(1-) + H2O => 3-UMP(2-) + H+ | cytosol | 3.1.4.16 | DH52_RS10420 or DH52_RS07170 | -
23PDE4: 2,3-Cyclic CMP 3-nucleotidohydrolase | 2,3-Cyclic CMP + H2O => 3-cmp + H+ | cytosol | 3.1.4.16 | DH52_RS07170 or DH52_RS10420 | -
23PDE7: 2,3-Cyclic AMP 3-nucleotidohydrolase | 2,3-Cyclic AMP + H2O => 3-AMP(2-) + H+ | cytosol | 3.1.4.16 | DH52_RS10420 or DH52_RS07170 | -
23PDE9: 2,3-Cyclic GMP 3-nucleotidohydrolase | 2,3-Cyclic GMP + H2O => 3-GMP + H+ | cytosol | 3.1.4.16 | DH52_RS10420 or DH52_RS07170 | -
ADK1: Adenylate Kinase | AMP + ATP <=> 2 ADP | cytosol | 2.7.4.3 | 931450.3.64_17.peg | -
ADK2: adenylate kinase (Inorganic triphosphate) | AMP + triphosphate(5-) <=> ADP + Diphosphate | cytosol | 2.7.4.3 | DH52_RS03895 | -
ADK3: Adentylate Kinase (GTP) | AMP + GTP <=> ADP + GDP | cytosol | 2.7.4.10, 2.7.4.4 | 931450.3.64_17.peg | -
ADNCYC: Adenylate Cyclase | ATP => 3,5-cyclic AMP(1-) + Diphosphate | cytosol | 4.6.1.1 | DH52_RS10325 or DH52_RS10325 | -
ADPRDP: ADPribose Diphosphatase | ADPribose + H2O => AMP + 2 H+ + alpha-D-Ribose 5-phosphate | cytosol | 3.6.1.13 | DH52_RS13405 | -
BPNT: 3, 5-Bisphosphate Nucleotidase | H2O + adenosine 3,5-bismonophosphate(4-) => AMP + phosphate | cytosol | 3.1.3.7, 3.1.3.97 | - | -
CYTDK1: ATPcytidine 5-Phosphotransferase | ATP + Cytidine => ADP + CMP + H+ | cytosol | 2.7.1.213, 2.7.1.48 | DH52_RS13960 | -
CYTDK2: cytidine kinase (GTP) | Cytidine + GTP => CMP + GDP + H+ | cytosol | 2.7.1.213, 2.7.1.48 | DH52_RS13960 | -
CYTK1: Cytidylate Kinase (CMP) | ATP + CMP <=> ADP + CDP | cytosol | 2.7.4.14, 2.7.4.25 | DH52_RS13300 | -
ADK5: adenylate kinase (CTP) | AMP + CTP <=> ADP + CDP | cytosol | - | 931450.3.64_17.peg | -
NDPK3: Nucleoside-Diphosphate Kinase (ATP:CDP) | ATP + CDP <=> ADP + CTP | cytosol | 2.7.4.6 | DH52_RS13240 | -
RNTR3: ribonucleoside-triphosphate reductase (CTP) | CTP + Reduced thioredoxin => dCTP + H2O + Oxidized thioredoxin | cytosol | 1.17.4.2 | DH52_RS06005 | -
ADK8: adenylate kinase (dCTP) | AMP + dCTP <=> ADP + dCDP | cytosol | - | 931450.3.64_17.peg | -
CYTK2: Cytidylate Kinase (dCMP) | ATP + dCMP <=> ADP + dCDP | cytosol | 2.7.4.13, 2.7.4.14, 2.7.4.25 | DH52_RS13300 | -
NDPK7: Nucleoside-Diphosphate Kinase (ATP:dCDP) | ATP + dCDP <=> ADP + dCTP | cytosol | 2.7.4.6 | DH52_RS13240 | -
RNDR3: Ribonucleoside-Diphosphate Reductase (CDP) | CDP + Reduced thioredoxin => dCDP + H2O + Oxidized thioredoxin | cytosol | 1.17.4.1 | DH52_RS09265 and DH52_RS09275 and DH52_RS09270 | -
DURIK1: Deoxyuridine Kinase (ATP:Deoxyuridine) | ATP + Deoxyuridine => ADP + dUMP + H+ | cytosol | 2.7.1.145, 2.7.1.21 | DH52_RS17480 | -
TMDS: Thymidylate Synthase | dUMP + 5,10-Methylenetetrahydrofolate => 7,8-Dihydrofolate + dTMP | cytosol | 2.1.1.45 | 931450.3.1786_20.peg | -
DTMPK: DTMP Kinase | ATP + dTMP => ADP + dTDP | cytosol | 2.7.4.12, 2.7.4.13, 2.7.4.9 | DH52_RS07845 | -
ADK10: adenylate kinase (dTTP) | AMP + dTTP <=> ADP + dTDP | cytosol | - | 931450.3.64_17.peg | -
NDPK4: Nucleoside-Diphosphate Kinase (ATP:dTDP) | ATP + dTDP <=> ADP + dTTP | cytosol | 2.7.4.6 | DH52_RS13240 | -
DURIPP: Deoxyuridine Phosphorylase | Deoxyuridine + phosphate <=> 2-Deoxy-D-ribose 1-phosphate + uracil | cytosol | 2.4.2.1, 2.4.2.2, 2.4.2.3, 2.4.2.4 | (DH52_RS17585 or DH52_RS07125) or DH52_RS17570 | -
INSH: Inosine hydrolase | H2O + Inosine => Hypoxanthine + D-ribose | cytosol | 3.2.2.8 | DH52_RS07660 | -
NDPK1: Nucleoside-Diphosphate Kinase (ATP:GDP) | ATP + GDP <=> ADP + GTP | cytosol | 2.7.4.6 | DH52_RS13240 | -
NDPK2: Nucleoside-Diphosphate Kinase (ATP:UDP) | ATP + UDP <=> ADP + UTP | cytosol | 2.7.4.6 | 931450.3.1827_16.peg | -
CTPS1: CTP Synthase (NH3) | ATP + Ammonium + UTP => ADP + CTP + 2 H+ + phosphate | cytosol | 6.3.4.2 | DH52_RS17520 | -
CYTDK4: UTPcytidine 5-phosphotransferase | Cytidine + UTP => CMP + H+ + UDP | cytosol | 2.7.1.48 | DH52_RS13960 | -
RNTR4: ribonucleoside-triphosphate reductase (UTP) | Reduced thioredoxin + UTP => dUTP + H2O + Oxidized thioredoxin | cytosol | 1.17.4.2 | DH52_RS06005 | -
ADK11: adenylate kinase (dUTP) | AMP + dUTP <=> ADP + dUDP | cytosol | - | 931450.3.64_17.peg | -
NDPK6: Nucleoside-Diphosphate Kinase (ATP:dUDP) | ATP + dUDP <=> ADP + dUTP | cytosol | 2.7.4.6 | DH52_RS13240 | -
UTPATPT: Uridine triphosphate:AMP phosphotransferase | AMP + UTP <=> ADP + UDP | cytosol | 2.7.4.10 | 931450.3.64_17.peg | -
NTD7: 5-Nucleotidase (AMP) | AMP + H2O => Adenosine + phosphate | cytosol | 3.1.3.5 | DH52_RS06650 or DH52_RS18835 | -
PUNP1: Purine-Nucleoside Phosphorylase (Adenosine) | Adenosine + phosphate <=> Adenine + alpha-D-Ribose 1-phosphate | cytosol | 2.4.2.1 | DH52_RS17585 or DH52_RS07125 | -
PUNP7: Purine-Nucleoside Phosphorylase (Xanthosine) | phosphate + xanthosine <=> alpha-D-Ribose 1-phosphate + Xanthine | cytosol | 2.4.2.-, 2.4.2.1 | DH52_RS07125 or DH52_RS17585 | -
RNDR1: Ribonucleoside-Diphosphate Reductase (ADP) | ADP + Reduced thioredoxin => dADP + H2O + Oxidized thioredoxin | cytosol | 1.17.4.1 | DH52_RS09265 and DH52_RS09275 and DH52_RS09270 | -
ADK7: adenylate kinase (dATP) | AMP + dATP <=> ADP + dADP | cytosol | - | 931450.3.64_17.peg | -
GK2: guanylate kinase (GMPdATP) | dATP + GMP <=> dADP + GDP | cytosol | 2.7.4.8 | DH52_RS11715 | -
NDPK8: Nucleoside-Diphosphate Kinase (ATP:dADP) | ATP + dADP <=> ADP + dATP | cytosol | 2.7.4.6 | DH52_RS13240 | -
r0345: ATP:AMP Phosphotransferase Ec:2.7.4.11 | ATP + dAMP(2-) <=> ADP + dADP | cytosol | 2.7.4.11 | DH52_RS03895 | -
RNDR2: Ribonucleoside-Diphosphate Reductase (GDP) | GDP + Reduced thioredoxin => dGDP + H2O + Oxidized thioredoxin | cytosol | 1.17.4.1 | DH52_RS09265 and DH52_RS09270 and DH52_RS09275 | -
ADK9: adenylate kinase (dGTP) | AMP + dGTP <=> ADP + dGDP | cytosol | - | 931450.3.64_17.peg | -
DGK1: Deoxyguanylate Kinase (dGMP:ATP) | ATP + dGMP <=> ADP + dGDP | cytosol | 2.7.4.12, 2.7.4.13, 2.7.4.8 | DH52_RS11715 | -
NDPK5: Nucleoside-Diphosphate Kinase (ATP:dGDP) | ATP + dGDP <=> ADP + dGTP | cytosol | 2.7.4.6 | DH52_RS13240 | -
RNDR4: Ribonucleoside-Diphosphate Reductase (UDP) | Reduced thioredoxin + UDP => dUDP + H2O + Oxidized thioredoxin | cytosol | 1.17.4.1 | DH52_RS09265 and DH52_RS09270 and DH52_RS09275 | -
RNTR1: ribonucleoside-triphosphate reductase (ATP) | ATP + Reduced thioredoxin => dATP + H2O + Oxidized thioredoxin | cytosol | 1.17.4.2 | DH52_RS06005 | -
RNTR2: ribonucleoside-triphosphate reductase (GTP) | GTP + Reduced thioredoxin => dGTP + H2O + Oxidized thioredoxin | cytosol | 1.17.4.2 | DH52_RS06005 | -
TMDK1: Thymidine Kinase (ATP:Thymidine) | ATP + Thymidine => ADP + dTMP + H+ | cytosol | 2.7.1.145, 2.7.1.21 | DH52_RS17480 | -
URIDK1: uridylate kinase (UMP) | ATP + UMP => ADP + UDP | cytosol | 2.7.4.22 | - | -
ADSS: Adenylosuccinate Synthase | L-aspartate + GTP + IMP => N6-(1,2-Dicarboxyethyl)-AMP + GDP + 2 H+ + phosphate | cytosol | 6.3.4.4 | 931450.3.568.peg | -
CYTDK3: ITPcytidine 5-phosphotransferase | Cytidine + ITP(3-) => CMP + H+ + IDP(3-) | cytosol | 2.7.4.14 | DH52_RS13300 | -
NDPK9: Nucleoside-Diphosphate Kinase (ATP:IDP) | ATP + IDP(3-) <=> ADP + ITP(3-) | cytosol | 2.7.4.6 | DH52_RS13240 | -
DADNK: Deoxyadenosine Kinase | ATP + 2-deoxyadenosine => ADP + dAMP(2-) + H+ | cytosol | 2.7.1.145, 2.7.1.74, 2.7.1.76 | (DH52_RS08310 or DH52_RS08315) and (DH52_RS08315 or DH52_RS08310) | -
NTD6: 5-Nucleotidase (dAMP) | dAMP(2-) + H2O => 2-deoxyadenosine + phosphate | cytosol | 3.1.3.5, 3.1.3.89 | DH52_RS06650 or DH52_RS18835 | -
GK1: Guanylate Kinase (GMP:ATP) | ATP + GMP <=> ADP + GDP | cytosol | 2.7.4.8 | DH52_RS11715 | -
GMPR: GMP Reductase | GMP + 2 H+ + NADPH => IMP + NADP+ + Ammonium | cytosol | 1.7.1.7 | 931450.3.1695.peg | -
IMPD: IMP Dehydrogenase | H2O + IMP + NAD+ => H+ + NADH + Xanthosine 5-phosphate | cytosol | 1.1.1.205 | 931450.3.2273_21.peg | -
GMPS2: GMP Synthase | ATP + L-glutamine + H2O + Xanthosine 5-phosphate => AMP + L-glutamate + GMP + 2 H+ + Diphosphate | cytosol | 6.3.5.2 | 931450.3.2272_17.peg | -
NTD9: 5-Nucleotidase (GMP) | GMP + H2O => Guanosine + phosphate | cytosol | 3.1.3.5 | DH52_RS18835 or DH52_RS06650 | -
GNNUC: Guanosine ribohydrolase | Guanosine + H2O => Guanine + D-ribose | cytosol | 3.2.2.1 | DH52_RS07660 | -
NTD10: 5-Nucleotidase (XMP) | H2O + Xanthosine 5-phosphate => phosphate + xanthosine | cytosol | 3.1.3.5 | DH52_RS06650 or DH52_RS18835 | -
XTSNH: Xanthosine hydrolase | H2O + xanthosine => D-ribose + Xanthine | cytosol | 3.2.2.8 | DH52_RS07660 | -
NTD8: 5-Nucleotidase (dGMP) | dGMP + H2O => Deoxyguanosine + phosphate | cytosol | 3.1.3.5, 3.1.3.89 | DH52_RS06650 or DH52_RS18835 | -
r0456: ATP:Deoxyguanosine 5-Phosphotransferase | ATP + Deoxyguanosine => ADP + dGMP + H+ | cytosol | 2.7.1.113 | (DH52_RS08310 or DH52_RS08315) and (DH52_RS08310 or DH52_RS08315) | -

Genes: DH52_RS10420, DH52_RS07170, 931450.3.64_17.peg, DH52_RS03895, DH52_RS10325, DH52_RS13405, 931450.3.568.peg, DH52_RS17520, DH52_RS13960, DH52_RS13300, DH52_RS08310, DH52_RS08315, DH52_RS11715, DH52_RS07845, DH52_RS17480, DH52_RS17585, DH52_RS07125, DH52_RS17570, 931450.3.1695.peg, 931450.3.2272_17.peg, DH52_RS07660, 931450.3.2273_21.peg, DH52_RS13240, 931450.3.1827_16.peg, DH52_RS06650, DH52_RS18835, DH52_RS09265, DH52_RS09275, DH52_RS09270, DH52_RS06005, 931450.3.1786_20.peg